A KEGG organism pathway
Organism: Thauera sinica (Prokaryotes > Bacteria > Betaproteobacteria > Thauera)
Projected from a reference pathway through KEGG orthologs, so not all of it need apply to this organism.

## Reaction sequence 1
(1) CO2 + D-Ribulose 1,5-bisphosphate => 3-Phospho-D-glycerate. D-Ribulose 1,5-bisphosphate + CO2 + H2O <=> 2 3-Phospho-D-glycerate (R00024, EC 4.1.1.39). Catalysed by ribulose-bisphosphate carboxylase large chain: rbcL (CCZ27_13875); ribulose-bisphosphate carboxylase small chain: CCZ27_13880.
(2) 3-Phospho-D-glycerate <=> 3-Phospho-D-glyceroyl phosphate. ATP + 3-Phospho-D-glycerate <=> ADP + 3-Phospho-D-glyceroyl phosphate (R01512, EC 2.7.2.3). Catalysed by phosphoglycerate kinase: pgk (CCZ27_13845), pgk (CCZ27_13905).
(3) 3-Phospho-D-glyceroyl phosphate <=> D-Glyceraldehyde 3-phosphate. D-Glyceraldehyde 3-phosphate + Orthophosphate + NAD+ <=> 3-Phospho-D-glyceroyl phosphate + NADH + H+ (R01061, EC 1.2.1.12). Catalysed by glyceraldehyde 3-phosphate dehydrogenase (phosphorylating): gap (CCZ27_13840).
(4) D-Glyceraldehyde 3-phosphate <=> Glycerone phosphate (R01015, EC 5.3.1.1). Catalysed by triosephosphate isomerase (TIM): CCZ27_10315.
(5) D-Glyceraldehyde 3-phosphate + Glycerone phosphate <=> D-Fructose 1,6-bisphosphate. D-Fructose 1,6-bisphosphate <=> Glycerone phosphate + D-Glyceraldehyde 3-phosphate (R01068, EC 4.1.2.13). Catalysed by fructose-bisphosphate aldolase, class II: CCZ27_13860.
(6) D-Fructose 1,6-bisphosphate => D-Fructose 6-phosphate. D-Fructose 1,6-bisphosphate + H2O <=> D-Fructose 6-phosphate + Orthophosphate (R00762, EC 3.1.3.11). Catalysed by fructose-1,6-bisphosphatase I / sedoheptulose-1,7-bisphosphatase: CCZ27_13890; fructose-1,6-bisphosphatase I: CCZ27_02415.
(7) D-Fructose 6-phosphate + D-Glyceraldehyde 3-phosphate <=> D-Erythrose 4-phosphate + D-Xylulose 5-phosphate (R01067, EC 2.2.1.1). Catalysed by transketolase: tkt (CCZ27_13835), tkt (CCZ27_13900).
(8) D-Erythrose 4-phosphate + Glycerone phosphate => Sedoheptulose 1,7-bisphosphate. Sedoheptulose 1,7-bisphosphate <=> Glycerone phosphate + D-Erythrose 4-phosphate (R01829, EC 4.1.2.13). Catalysed by fructose-bisphosphate aldolase, class II: CCZ27_13860.
(9) From the product of step 7: D-Erythrose 4-phosphate + D-Fructose 6-phosphate <=> Sedoheptulose 7-phosphate + D-Glyceraldehyde 3-phosphate. Sedoheptulose 7-phosphate + D-Glyceraldehyde 3-phosphate <=> D-Erythrose 4-phosphate + D-Fructose 6-phosphate (R08575, EC 2.2.1.2). Catalysed by transaldolase: tal (CCZ27_12365).
(10) From the product of step 8: Sedoheptulose 1,7-bisphosphate => Sedoheptulose 7-phosphate. Sedoheptulose 1,7-bisphosphate + H2O <=> Sedoheptulose 7-phosphate + Orthophosphate (R01845, EC 3.1.3.11, 3.1.3.37). Catalysed by fructose-1,6-bisphosphatase I / sedoheptulose-1,7-bisphosphatase: CCZ27_13890.
(11) Sedoheptulose 7-phosphate + D-Glyceraldehyde 3-phosphate <=> D-Ribose 5-phosphate + D-Xylulose 5-phosphate (R01641, EC 2.2.1.1). Catalysed by transketolase: tkt.
(12) D-Ribose 5-phosphate <=> D-Ribulose 5-phosphate (R01056, EC 5.3.1.6). Catalysed by ribose 5-phosphate isomerase A: CCZ27_13785.
(13) From the product of step 11: D-Xylulose 5-phosphate <=> D-Ribulose 5-phosphate. D-Ribulose 5-phosphate <=> D-Xylulose 5-phosphate (R01529, EC 5.1.3.1). Catalysed by ribulose-phosphate 3-epimerase: CCZ27_00930.
(14) D-Ribulose 5-phosphate => D-Ribulose 1,5-bisphosphate. ATP + D-Ribulose 5-phosphate <=> ADP + D-Ribulose 1,5-bisphosphate (R01523, EC 2.7.1.19). Catalysed by phosphoribulokinase: CCZ27_13825, CCZ27_13895.

## Reaction sequence 2
(1) alpha-D-Glucose => alpha-D-Glucose 6-phosphate. ATP + alpha-D-Glucose <=> ADP + alpha-D-Glucose 6-phosphate (R01786, EC 2.7.1.2). Catalysed by glucokinase: CCZ27_09225.
(2) alpha-D-Glucose 6-phosphate <=> D-Fructose 6-phosphate (R13199, EC 5.3.1.9). Catalysed by glucose-6-phosphate isomerase: CCZ27_09305.
(3) D-Fructose 6-phosphate => D-Fructose 1,6-bisphosphate. ATP + D-Fructose 6-phosphate <=> ADP + D-Fructose 1,6-bisphosphate (R00756, EC 2.7.1.11). Catalysed by ATP-dependent phosphofructokinase / diphosphate-dependent phosphofructokinase: CCZ27_12080.
(4) D-Fructose 1,6-bisphosphate <=> Glycerone phosphate + D-Glyceraldehyde 3-phosphate. Reaction R01068 (CCZ27_13860), as in step 5 of reaction sequence 1.
(5) Glycerone phosphate <=> D-Glyceraldehyde 3-phosphate. Reaction R01015 (CCZ27_10315), as in step 4 of reaction sequence 1.
(6) D-Glyceraldehyde 3-phosphate <=> 3-Phospho-D-glyceroyl phosphate. Reaction R01061 (gap), as in step 3 of reaction sequence 1.
(7) 3-Phospho-D-glyceroyl phosphate <=> 3-Phospho-D-glycerate. Reaction R01512 (pgk), as in step 2 of reaction sequence 1.
(8) 3-Phospho-D-glycerate <=> 2-Phospho-D-glycerate. 2-Phospho-D-glycerate <=> 3-Phospho-D-glycerate (R01518, EC 5.4.2.11, 5.4.2.12). Catalysed by 2,3-bisphosphoglycerate-independent phosphoglycerate mutase: CCZ27_20135; 2,3-bisphosphoglycerate-dependent phosphoglycerate mutase: CCZ27_13665.
(9) 2-Phospho-D-glycerate <=> Phosphoenolpyruvate. 2-Phospho-D-glycerate <=> Phosphoenolpyruvate + H2O (R00658, EC 4.2.1.11). Catalysed by enolase 1/2/3: CCZ27_05980.
(10) Phosphoenolpyruvate => Pyruvate. ATP + Pyruvate <=> ADP + Phosphoenolpyruvate (R00200, EC 2.7.1.40). Catalysed by pyruvate kinase: CCZ27_05740, CCZ27_11890, pyk (CCZ27_15400).

## Reaction sequence 3
(1) Acetyl-CoA + Oxaloacetate <=> Citrate. Citrate + CoA <=> Acetyl-CoA + H2O + Oxaloacetate (R00351, EC 2.3.3.1, 2.3.3.5). Catalysed by citrate synthase: gltA (CCZ27_06455); 2-methylcitrate synthase: CCZ27_07415.
(2) Citrate => Isocitrate. Citrate <=> cis-Aconitate + H2O (R01325, EC 4.2.1.3). Catalysed by aconitate hydratase 2 / 2-methylisocitrate dehydratase: acnB (CCZ27_06350); aconitate hydratase A / 2-methylisocitrate dehydratase: acnA (CCZ27_09670). Then: Isocitrate <=> cis-Aconitate + H2O (R01900, EC 4.2.1.3). Catalysed by aconitate hydratase 2 / 2-methylisocitrate dehydratase: acnB; aconitate hydratase A / 2-methylisocitrate dehydratase: acnA. Alternatively: Citrate <=> Isocitrate (R01324, EC 4.2.1.3). Catalysed by aconitate hydratase 2 / 2-methylisocitrate dehydratase: acnB; aconitate hydratase A / 2-methylisocitrate dehydratase: acnA.
(3) Isocitrate => 2-Oxoglutarate. Isocitrate + NADP+ <=> Oxalosuccinate + NADPH + H+ (R01899, EC 1.1.1.42). Catalysed by isocitrate dehydrogenase: CCZ27_12995, CCZ27_20240. Then: Oxalosuccinate <=> 2-Oxoglutarate + CO2 (R00268, EC 1.1.1.42). Catalysed by isocitrate dehydrogenase: CCZ27_12995, CCZ27_20240. Alternatively: Isocitrate + NADP+ <=> 2-Oxoglutarate + CO2 + NADPH + H+ (R00267, EC 1.1.1.42). Catalysed by isocitrate dehydrogenase: CCZ27_12995, CCZ27_20240.
(4) 2-Oxoglutarate + Enzyme N6-(lipoyl)lysine => [Dihydrolipoyllysine-residue succinyltransferase] S-succinyldihydrolipoyllysine. 2-Oxoglutarate + Thiamin diphosphate <=> 3-Carboxy-1-hydroxypropyl-ThPP + CO2 (R00621, EC 1.2.4.2). Catalysed by 2-oxoglutarate dehydrogenase E1 component: CCZ27_06460. Then: 3-Carboxy-1-hydroxypropyl-ThPP + Enzyme N6-(lipoyl)lysine <=> [Dihydrolipoyllysine-residue succinyltransferase] S-succinyldihydrolipoyllysine + Thiamin diphosphate (R03316, EC 1.2.4.2). Catalysed by 2-oxoglutarate dehydrogenase E1 component: CCZ27_06460. Alternatively: 2-Oxoglutarate + Enzyme N6-(lipoyl)lysine <=> [Dihydrolipoyllysine-residue succinyltransferase] S-succinyldihydrolipoyllysine + CO2 (R01700, EC 1.2.4.2). Catalysed by 2-oxoglutarate dehydrogenase E1 component: CCZ27_06460.
(5) [Dihydrolipoyllysine-residue succinyltransferase] S-succinyldihydrolipoyllysine => Succinyl-CoA + Enzyme N6-(dihydrolipoyl)lysine. Succinyl-CoA + Enzyme N6-(dihydrolipoyl)lysine <=> CoA + [Dihydrolipoyllysine-residue succinyltransferase] S-succinyldihydrolipoyllysine (R02570, EC 2.3.1.61). Catalysed by 2-oxoglutarate dehydrogenase E2 component (dihydrolipoamide succinyltransferase): CCZ27_06465.
(6) Enzyme N6-(dihydrolipoyl)lysine => Enzyme N6-(lipoyl)lysine. Enzyme N6-(dihydrolipoyl)lysine + NAD+ <=> Enzyme N6-(lipoyl)lysine + NADH + H+ (R07618, EC 1.8.1.4). Catalysed by dihydrolipoyl dehydrogenase: lpdA (CCZ27_06470), lpdA (CCZ27_12020), CCZ27_18725.
(7) Succinyl-CoA <=> Succinate. ATP + Succinate + CoA <=> ADP + Orthophosphate + Succinyl-CoA (R00405, EC 6.2.1.5). Catalysed by succinyl-CoA synthetase alpha subunit: CCZ27_00910; succinyl-CoA synthetase beta subunit: CCZ27_00905.
(8) Succinate <=> Fumarate. Quinone + Succinate <=> Hydroquinone + Fumarate (R02164, EC 1.3.5.1). Catalysed by succinate dehydrogenase flavoprotein subunit: sdhA (CCZ27_06440); succinate dehydrogenase iron-sulfur subunit: sdhB (CCZ27_06445); succinate dehydrogenase cytochrome b subunit: sdhC (CCZ27_06430); succinate dehydrogenase membrane anchor subunit: sdhD (CCZ27_06435).
(9) Fumarate <=> (S)-Malate. (S)-Malate <=> Fumarate + H2O (R01082, EC 4.2.1.2). Catalysed by fumarate hydratase, class I: CCZ27_11055; fumarate hydratase, class II: fumC (CCZ27_14830).
(10) (S)-Malate <=> Oxaloacetate. (S)-Malate + NAD+ <=> Oxaloacetate + NADH + H+ (R00342, EC 1.1.1.37). Catalysed by malate dehydrogenase: CCZ27_06420.

## Reaction sequence 4
(1) Oxaloacetate + Propanoyl-CoA <=> 2-Methylcitrate. 2-Methylcitrate + CoA <=> Propanoyl-CoA + Oxaloacetate + H2O (R00931, EC 2.3.3.5). Catalysed by 2-methylcitrate synthase: CCZ27_07415.
(2) 2-Methylcitrate => 2-Methyl-trans-aconitate. 2-Methylcitrate <=> 2-Methyl-trans-aconitate + H2O (R11263, EC 4.2.1.117). Catalysed by 2-methylcitrate dehydratase (2-methyl-trans-aconitate forming): acnD (CCZ27_07420).
(3) 2-Methyl-trans-aconitate <=> (Z)-But-2-ene-1,2,3-tricarboxylate (R11264, EC 5.3.3.-). Catalysed by 2-methylaconitate isomerase: prpF (CCZ27_07425).
(4) (Z)-But-2-ene-1,2,3-tricarboxylate <=> (2S,3R)-3-Hydroxybutane-1,2,3-tricarboxylate. (2S,3R)-3-Hydroxybutane-1,2,3-tricarboxylate <=> (Z)-But-2-ene-1,2,3-tricarboxylate + H2O (R04425, EC 4.2.1.99). Catalysed by aconitate hydratase 2 / 2-methylisocitrate dehydratase: acnB; aconitate hydratase A / 2-methylisocitrate dehydratase: acnA.
(5) (2S,3R)-3-Hydroxybutane-1,2,3-tricarboxylate <=> Succinate. (2S,3R)-3-Hydroxybutane-1,2,3-tricarboxylate <=> Pyruvate + Succinate (R00409, EC 4.1.3.30). Catalysed by isocitrate/methylisocitrate lyase: CCZ27_13075.
(6) Succinate <=> Fumarate. Reaction R02164 (sdhA, sdhB, sdhC, sdhD), as in step 8 of reaction sequence 3.
(7) Fumarate <=> (S)-Malate. Reaction R01082 (CCZ27_11055, fumC), as in step 9 of reaction sequence 3.
(8) (S)-Malate <=> Oxaloacetate. Reaction R00342 (CCZ27_06420), as in step 10 of reaction sequence 3.

## Reaction sequence 5
(1) Acetyl-CoA + Oxaloacetate <=> Citrate. Reaction R00351 (gltA, CCZ27_07415), as in step 1 of reaction sequence 3.
(2) Citrate => cis-Aconitate. Reaction R01325 (acnB, acnA), as in step 2 of reaction sequence 3.
(3) cis-Aconitate => Isocitrate. Reaction R01900 (acnB, acnA), as in step 2 of reaction sequence 3.
(4) Isocitrate => Glyoxylate. Isocitrate <=> Succinate + Glyoxylate (R00479, EC 4.1.3.1). Catalysed by isocitrate/methylisocitrate lyase: CCZ27_13075.
(5) Acetyl-CoA + Glyoxylate <=> (S)-Malate. (S)-Malate + CoA <=> Acetyl-CoA + H2O + Glyoxylate (R00472, EC 2.3.3.9). Catalysed by malate synthase: CCZ27_12935.
(6) (S)-Malate <=> Oxaloacetate. Reaction R00342 (CCZ27_06420), as in step 10 of reaction sequence 3.

## Reaction sequence 6
(1) Glycine + Lipoylprotein <=> [Protein]-S8-aminomethyldihydrolipoyllysine + CO2 (R03425, EC 1.4.4.2). Catalysed by glycine cleavage system P protein (glycine dehydrogenase): gcvP (CCZ27_12055).
(2) [Protein]-S8-aminomethyldihydrolipoyllysine + Tetrahydrofolate <=> Dihydrolipoylprotein + 5,10-Methylenetetrahydrofolate + Ammonia (R04125, EC 2.1.2.10). Catalysed by glycine cleavage system T protein (aminomethyltransferase): gcvT (CCZ27_06230).
(3) Dihydrolipoylprotein => Lipoylprotein. Dihydrolipoylprotein + NAD+ <=> Lipoylprotein + NADH + H+ (R03815, EC 1.8.1.4). Catalysed by dihydrolipoyl dehydrogenase: lpdA, CCZ27_18725.
(4) From the substrate of step 2: Glycine + Tetrahydrofolate => Ammonia + 5,10-Methylenetetrahydrofolate. Glycine + Tetrahydrofolate + NAD+ <=> 5,10-Methylenetetrahydrofolate + Ammonia + CO2 + NADH + H+ (R01221, EC 1.4.1.27). Catalysed by glycine cleavage system P protein (glycine dehydrogenase): gcvP; dihydrolipoyl dehydrogenase: lpdA, CCZ27_18725; glycine cleavage system T protein (aminomethyltransferase): gcvT; glycine cleavage system H protein: gcvH (CCZ27_12050), CCZ27_20420.

## Reaction sequence 7
(1) Pyruvate + Thiamin diphosphate => 2-(alpha-Hydroxyethyl)thiamine diphosphate. Pyruvate + Thiamin diphosphate <=> 2-(alpha-Hydroxyethyl)thiamine diphosphate + CO2 (R00014, EC 1.2.4.1). Catalysed by pyruvate dehydrogenase E1 component: aceE (CCZ27_12010).
(2) 2-(alpha-Hydroxyethyl)thiamine diphosphate + Enzyme N6-(lipoyl)lysine <=> [Dihydrolipoyllysine-residue acetyltransferase] S-acetyldihydrolipoyllysine + Thiamin diphosphate (R03270, EC 1.2.4.1). Catalysed by pyruvate dehydrogenase E1 component: aceE.
(3) [Dihydrolipoyllysine-residue acetyltransferase] S-acetyldihydrolipoyllysine => Acetyl-CoA + Enzyme N6-(dihydrolipoyl)lysine. Acetyl-CoA + Enzyme N6-(dihydrolipoyl)lysine <=> CoA + [Dihydrolipoyllysine-residue acetyltransferase] S-acetyldihydrolipoyllysine (R02569, EC 2.3.1.12). Catalysed by pyruvate dehydrogenase E2 component (dihydrolipoyllysine-residue acetyltransferase): aceF (CCZ27_12015).
  Alternative to steps 1-3: Pyruvate => Acetyl-CoA. Pyruvate + CoA + NAD+ <=> Acetyl-CoA + CO2 + NADH + H+ (R00209, EC 1.2.1.104). Catalysed by pyruvate dehydrogenase E1 component: aceE; dihydrolipoyl dehydrogenase: lpdA, CCZ27_18725; pyruvate dehydrogenase E2 component (dihydrolipoyllysine-residue acetyltransferase): aceF. Alternatively: 2 Reduced ferredoxin + Acetyl-CoA + CO2 + 2 H+ <=> 2 Oxidized ferredoxin + Pyruvate + CoA (R01196, EC 1.2.7.1). Catalysed by pyruvate-ferredoxin/flavodoxin oxidoreductase: nifJ (CCZ27_20920). Alternatively: Pyruvate + CoA + Oxidized flavodoxin <=> Acetyl-CoA + CO2 + Reduced flavodoxin (R10866, EC 1.2.8.1). Catalysed by pyruvate-ferredoxin/flavodoxin oxidoreductase: nifJ.
(4) Enzyme N6-(dihydrolipoyl)lysine => Enzyme N6-(lipoyl)lysine. Reaction R07618 (lpdA, CCZ27_18725), as in step 6 of reaction sequence 3.

## Reaction sequence 8
(1) L-Serine => O-Acetyl-L-serine. L-Serine + Acetyl-CoA <=> O-Acetyl-L-serine + CoA (R00586, EC 2.3.1.30). Catalysed by serine O-acetyltransferase: CCZ27_05400, cysE (CCZ27_08395).
(2) O-Acetyl-L-serine + Hydrogen sulfide => L-Cysteine. O-Acetyl-L-serine + Hydrogen sulfide <=> L-Cysteine + Acetate (R00897, EC 2.5.1.47). Catalysed by cysteine synthase: cysK (CCZ27_05395), cysK (CCZ27_12470).

## Reaction sequence 9
(1) Acetyl-CoA <=> Acetyl phosphate. Acetyl-CoA + Orthophosphate <=> CoA + Acetyl phosphate (R00230, EC 2.3.1.8). Catalysed by phosphate acetyltransferase: CCZ27_05745, CCZ27_16065.
(2) Acetyl phosphate <=> Acetate. ATP + Acetate <=> ADP + Acetyl phosphate (R00315, EC 2.7.2.1). Catalysed by acetate kinase: CCZ27_05750, CCZ27_16070, CCZ27_18145.

## Reaction sequence 10
(1) (S)-Malate <=> Pyruvate + CO2. (S)-Malate + NADP+ <=> Pyruvate + CO2 + NADPH + H+ (R00216, EC 1.1.1.40). Catalysed by malate dehydrogenase (oxaloacetate-decarboxylating)(NADP+): CCZ27_01595, CCZ27_03065.
(2) Pyruvate => Phosphoenolpyruvate. ATP + Pyruvate + Orthophosphate <=> AMP + Phosphoenolpyruvate + Diphosphate (R00206, EC 2.7.9.1). Catalysed by pyruvate, orthophosphate dikinase: CCZ27_11865.

## Reaction sequence 11 (genes listed for only part of it)
(1) Acetyl-CoA <=> Pyruvate. Reaction R01196 (nifJ), as in the alternative to steps 1-3 of reaction sequence 7. Alternatively: Reaction R10866 (nifJ), as in the alternative to steps 1-3 of reaction sequence 7.
(2) Pyruvate => Phosphoenolpyruvate. ATP + Pyruvate + H2O <=> AMP + Phosphoenolpyruvate + Orthophosphate (R00199, EC 2.7.9.2). Catalysed by pyruvate, water dikinase: CCZ27_07325, CCZ27_11065. Alternatively: Reaction R00206 (CCZ27_11865), as in step 2 of reaction sequence 10.
(3) Phosphoenolpyruvate => Oxaloacetate. Orthophosphate + Oxaloacetate <=> H2O + Phosphoenolpyruvate + CO2 (R00345, EC 4.1.1.31). Catalysed by phosphoenolpyruvate carboxylase: CCZ27_02760.
  Alternative to steps 2-3: Pyruvate => Oxaloacetate. ATP + Pyruvate + HCO3- <=> ADP + Orthophosphate + Oxaloacetate (R00344, EC 6.4.1.1). Catalysed by pyruvate carboxylase: CCZ27_07435.
(4) Oxaloacetate <=> (S)-Malate. Reaction R00342 (CCZ27_06420), as in step 10 of reaction sequence 3.
(5) (S)-Malate <=> Fumarate. Reaction R01082 (CCZ27_11055, fumC), as in step 9 of reaction sequence 3.
(6) Fumarate <=> Succinate. Reaction R02164 (sdhA, sdhB, sdhC, sdhD), as in step 8 of reaction sequence 3.
(7) Succinate <=> Succinyl-CoA. Reaction R00405 (CCZ27_00910, CCZ27_00905), as in step 7 of reaction sequence 3.
(8) Succinyl-CoA <=> 2-Oxoglutarate. Reaction R01197. No gene is listed for this step.
(9) 2-Oxoglutarate <=> Isocitrate. Reaction R00267 (CCZ27_12995, CCZ27_20240), as in step 3 of reaction sequence 3.
(10) Isocitrate => cis-Aconitate. Reaction R01900 (acnB, acnA), as in step 2 of reaction sequence 3.
(11) cis-Aconitate => Citrate. Reaction R01325 (acnB, acnA), as in step 2 of reaction sequence 3.
(12) Citrate => (3S)-Citryl-CoA. Reaction R01322. No gene is listed for this step.
(13) (3S)-Citryl-CoA => Oxaloacetate + Acetyl-CoA. Reaction R00354. No gene is listed for this step.

## Reaction sequence 12 (genes listed for only part of it)
(1) Glycine => L-Serine. 5,10-Methylenetetrahydrofolate + Glycine + H2O <=> Tetrahydrofolate + L-Serine (R00945, EC 2.1.2.1). Catalysed by glycine hydroxymethyltransferase: glyA (CCZ27_13670).
(2) L-Serine => Hydroxypyruvate. Reaction R00588. No gene is listed for this step.
(3) Hydroxypyruvate => D-Glycerate. Reaction R01388. No gene is listed for this step.
(4) D-Glycerate => 2-Phospho-D-glycerate. D-Glycerate + ATP <=> 2-Phospho-D-glycerate + ADP (R08572, EC 2.7.1.165). Catalysed by glycerate 2-kinase: CCZ27_15390.
(5) 2-Phospho-D-glycerate <=> Phosphoenolpyruvate. Reaction R00658 (CCZ27_05980), as in step 9 of reaction sequence 2.
(6) Phosphoenolpyruvate => Oxaloacetate. Reaction R00345 (CCZ27_02760), as in step 3 of reaction sequence 11.
(7) Oxaloacetate <=> (S)-Malate. Reaction R00342 (CCZ27_06420), as in step 10 of reaction sequence 3.
(8) (S)-Malate => L-Malyl-CoA. Reaction R01256. No gene is listed for this step.
(9) L-Malyl-CoA <=> Glyoxylate. Reaction R00473. No gene is listed for this step.
(10) Glyoxylate => Glycine. Reaction R00588. No gene is listed for this step.

## Reaction sequence 13 (genes listed for only part of it)
(1) 3-Phospho-D-glycerate => 3-Phosphonooxypyruvate. Reaction R01513. No gene is listed for this step.
(2) 3-Phosphonooxypyruvate => O-Phospho-L-serine. O-Phospho-L-serine + 2-Oxoglutarate <=> 3-Phosphonooxypyruvate + L-Glutamate (R04173, EC 2.6.1.52). Catalysed by phosphoserine aminotransferase: CCZ27_04720.
(3) O-Phospho-L-serine => L-Serine. O-Phospho-L-serine + H2O <=> L-Serine + Orthophosphate (R00582, EC 3.1.3.3). Catalysed by phosphoserine phosphatase: serB (CCZ27_07735); phosphoserine / homoserine phosphotransferase: CCZ27_17460.

## Reaction sequence 14 (genes listed for only part of it)
(1) Propanoyl-CoA => (S)-Methylmalonyl-CoA. ATP + Propanoyl-CoA + HCO3- <=> ADP + Orthophosphate + (S)-Methylmalonyl-CoA (R01859, EC 6.4.1.3). Catalysed by propionyl-CoA carboxylase alpha subunit: accC (CCZ27_14800); propionyl-CoA carboxylase beta subunit: CCZ27_14805.
(2) (S)-Methylmalonyl-CoA => (R)-Methylmalonyl-CoA. Reaction R02765. No gene is listed for this step.
(3) (R)-Methylmalonyl-CoA <=> Succinyl-CoA (R00833, EC 5.4.99.2). Catalysed by methylmalonyl-CoA mutase: CCZ27_14815.

## Further reactions
  Acetyl-CoA => Malonyl-CoA. ATP + Acetyl-CoA + HCO3- <=> ADP + Orthophosphate + Malonyl-CoA (R00742, EC 6.4.1.2). Catalysed by acetyl-CoA carboxylase, biotin carboxylase subunit: accC (CCZ27_01875); acetyl-CoA carboxylase carboxyl transferase subunit alpha: CCZ27_02165; acetyl-CoA carboxylase carboxyl transferase subunit beta: CCZ27_04435; acetyl-CoA carboxylase biotin carboxyl carrier protein: accB (CCZ27_01880).
  (S)-3-Hydroxybutanoyl-CoA <=> Acetoacetyl-CoA. (S)-3-Hydroxybutanoyl-CoA + NAD+ <=> Acetoacetyl-CoA + NADH + H+ (R01975, EC 1.1.1.35). Catalysed by 3-hydroxyacyl-CoA dehydrogenase: CCZ27_15685, CCZ27_16220.
  Acetoacetyl-CoA <=> Acetyl-CoA. 2 Acetyl-CoA <=> CoA + Acetoacetyl-CoA (R00238, EC 2.3.1.9). Catalysed by acetyl-CoA C-acetyltransferase: CCZ27_11085, CCZ27_15620, CCZ27_16615, CCZ27_16705, CCZ27_17830.
  Acetoacetyl-CoA <=> (R)-3-Hydroxybutanoyl-CoA. (R)-3-Hydroxybutanoyl-CoA + NADP+ <=> Acetoacetyl-CoA + NADPH + H+ (R01977, EC 1.1.1.36). Catalysed by acetoacetyl-CoA reductase: CCZ27_04120, CCZ27_04125.
  (R)-3-Hydroxybutanoyl-CoA <=> Crotonoyl-CoA. (R)-3-Hydroxybutanoyl-CoA <=> Crotonoyl-CoA + H2O (R03027, EC 4.2.1.55). Catalysed by 3-hydroxybutyryl-CoA dehydratase: CCZ27_03160.
  D-Ribulose 1,5-bisphosphate => 2-Phosphoglycolate + 3-Phospho-D-glycerate. D-Ribulose 1,5-bisphosphate + Oxygen <=> 3-Phospho-D-glycerate + 2-Phosphoglycolate (R03140, EC 4.1.1.39). Catalysed by ribulose-bisphosphate carboxylase large chain: rbcL; ribulose-bisphosphate carboxylase small chain: CCZ27_13880.
  Hydrogen peroxide => Oxygen. 2 Hydrogen peroxide <=> Oxygen + 2 H2O (R00009, EC 1.11.1.6). Catalysed by catalase: CCZ27_02360.
  CO2 <=> Formylmethanofuran. Formylmethanofuran + 2 Oxidized ferredoxin + H2O <=> Methanofuran + 2 Reduced ferredoxin + CO2 + 2 H+ (R03015, EC 1.2.7.12). Catalysed by formylmethanofuran dehydrogenase subunit A: CCZ27_13185; formylmethanofuran dehydrogenase subunit B: CCZ27_13190; formylmethanofuran dehydrogenase subunit C: CCZ27_13175.
  Formylmethanofuran => 5-Formyl-5,6,7,8-tetrahydromethanopterin. Formylmethanofuran + 5,6,7,8-Tetrahydromethanopterin <=> Methanofuran + 5-Formyl-5,6,7,8-tetrahydromethanopterin (R03390, EC 2.3.1.101). Catalysed by formylmethanofuran--tetrahydromethanopterin N-formyltransferase: fhcD (CCZ27_13180).
  5-Formyl-5,6,7,8-tetrahydromethanopterin <=> 5,10-Methenyltetrahydromethanopterin. 5,10-Methenyltetrahydromethanopterin + H2O <=> 5-Formyl-5,6,7,8-tetrahydromethanopterin + H+ (R03464, EC 3.5.4.27). Catalysed by methenyltetrahydromethanopterin cyclohydrolase: CCZ27_13250.
  Acetate => Acetyl-CoA. ATP + Acetate + CoA <=> AMP + Diphosphate + Acetyl-CoA (R00235, EC 6.2.1.1). Catalysed by acetyl-CoA synthetase: CCZ27_01710, acs (CCZ27_11050).
  10-Formyltetrahydrofolate => 5,10-Methenyltetrahydrofolate. 5,10-Methenyltetrahydrofolate + H2O <=> 10-Formyltetrahydrofolate + H+ (R01655, EC 3.5.4.9). Catalysed by methylenetetrahydrofolate dehydrogenase (NADP+) / methenyltetrahydrofolate cyclohydrolase: CCZ27_11985.
  5,10-Methenyltetrahydrofolate => 5,10-Methylenetetrahydrofolate. 5,10-Methylenetetrahydrofolate + NADP+ <=> 5,10-Methenyltetrahydrofolate + NADPH (R01220, EC 1.5.1.5). Catalysed by methylenetetrahydrofolate dehydrogenase (NADP+) / methenyltetrahydrofolate cyclohydrolase: CCZ27_11985.
  5,10-Methylenetetrahydrofolate => 5-Methyltetrahydrofolate. 5-Methyltetrahydrofolate + NAD+ <=> 5,10-Methylenetetrahydrofolate + NADH + H+ (R07168, EC 1.5.1.54). Catalysed by methylenetetrahydrofolate reductase (NADH): CCZ27_17995, metF (CCZ27_21760).
  Propanoyl-CoA => Propenoyl-CoA. Electron-transferring flavoprotein + Propanoyl-CoA <=> Reduced electron-transferring flavoprotein + Propenoyl-CoA (R04432, EC 1.3.8.1). Catalysed by butyryl-CoA dehydrogenase: CCZ27_16700.
  3-Oxopropanoate => Acetyl-CoA. 3-Oxopropanoate + CoA + NAD+ <=> Acetyl-CoA + CO2 + NADH + H+ (R00705, EC 1.2.1.18, 1.2.1.27). Catalysed by malonate-semialdehyde dehydrogenase (acetylating) / methylmalonate-semialdehyde dehydrogenase: mmsA (CCZ27_07465).
  3-Oxopropanoate => Acetyl-CoA. 3-Oxopropanoate + CoA + NADP+ <=> Acetyl-CoA + CO2 + NADPH + H+ (R00706, EC 1.2.1.18). Catalysed by malonate-semialdehyde dehydrogenase (acetylating) / methylmalonate-semialdehyde dehydrogenase: mmsA.
  D-Ribose 5-phosphate <=> 5-Phospho-alpha-D-ribose 1-diphosphate. ATP + D-Ribose 5-phosphate <=> AMP + 5-Phospho-alpha-D-ribose 1-diphosphate (R01049, EC 2.7.6.1). Catalysed by ribose-phosphate pyrophosphokinase: CCZ27_00265, CCZ27_15260, CCZ27_17285.
  Butanoyl-CoA => Crotonoyl-CoA. Butanoyl-CoA + FAD <=> FADH2 + Crotonoyl-CoA (R01175, EC 1.3.8.1). Catalysed by butyryl-CoA dehydrogenase: CCZ27_16700.
  (S)-3-Hydroxybutanoyl-CoA <=> Acetoacetyl-CoA. (S)-3-Hydroxybutanoyl-CoA + NADP+ <=> Acetoacetyl-CoA + NADPH + H+ (R01976, EC 1.1.1.157). Catalysed by 3-hydroxybutyryl-CoA dehydrogenase: CCZ27_04325, paaC (CCZ27_17905).
  2-Oxoglutarate => Succinyl-CoA. 2-Oxoglutarate + CoA + NAD+ <=> Succinyl-CoA + CO2 + NADH + H+ (R08549, EC 1.2.1.105). Catalysed by 2-oxoglutarate dehydrogenase E1 component: CCZ27_06460; dihydrolipoyl dehydrogenase: lpdA, CCZ27_18725; 2-oxoglutarate dehydrogenase E2 component (dihydrolipoamide succinyltransferase): CCZ27_06465.
  alpha-D-Glucose 6-phosphate <=> beta-D-Fructose 6-phosphate (R02740, EC 5.3.1.9). Catalysed by glucose-6-phosphate isomerase: CCZ27_09305.
  L-Serine => Ammonia + Pyruvate. L-Serine <=> Pyruvate + Ammonia (R00220, EC 4.3.1.19). Catalysed by threonine dehydratase: CCZ27_16025, ilvA (CCZ27_16865).
  Formylmethanofuran => Formate. Formylmethanofuran + H2O <=> Formate + Methanofuran (R08060, EC 1.2.7.12). Catalysed by formylmethanofuran dehydrogenase subunit A: CCZ27_13185; formylmethanofuran dehydrogenase subunit B: CCZ27_13190; formylmethanofuran dehydrogenase subunit C: CCZ27_13175.
  Formate => CO2. Formate + NAD+ <=> H+ + CO2 + NADH (R00519, EC 1.17.1.9). Catalysed by formate dehydrogenase major subunit: CCZ27_17500, CCZ27_20390, fdnG (CCZ27_20395); formate dehydrogenase iron-sulfur subunit: CCZ27_17495, fdxH (CCZ27_20400); formate dehydrogenase subunit delta: CCZ27_17510; formate dehydrogenase subunit gamma: CCZ27_17490, CCZ27_20405.
  5,10-Methylenetetrahydromethanopterin => 5,10-Methenyltetrahydromethanopterin. 5,10-Methylenetetrahydromethanopterin + NADP+ <=> 5,10-Methenyltetrahydromethanopterin + NADPH (R08059, EC 1.5.1.-). Catalysed by methylene-tetrahydromethanopterin dehydrogenase: CCZ27_13255.
  Formaldehyde => 5,10-Methylenetetrahydromethanopterin. 5,6,7,8-Tetrahydromethanopterin + Formaldehyde <=> 5,10-Methylenetetrahydromethanopterin + H2O (R08058, EC 4.2.1.147). Catalysed by 5,6,7,8-tetrahydromethanopterin hydro-lyase: fae (CCZ27_13170), fae (CCZ27_13240).

The pathway described above: Carbon metabolism - Thauera sinica
KEGG pathway thk01200
Class: Pathway map

## Modules complete in this genome
  Cysteine biosynthesis, serine => cysteine (M00021)
  Citrate cycle, first carbon oxidation, oxaloacetate => 2-oxoglutarate (M00010)
  Citrate cycle, second carbon oxidation, 2-oxoglutarate => oxaloacetate (M00011)
  Glyoxylate cycle (M00012)
  Glycolysis, core module involving three-carbon compounds (M00002)
  PRPP biosynthesis, ribose-5P => PRPP (M00005)
  Glycolysis (Embden-Meyerhof pathway), glucose => pyruvate (M00001)
  Pentose phosphate pathway, non-oxidative phase, fructose-6P => ribose-5P (M00007)
  Citrate cycle (TCA cycle, Krebs cycle) (M00009)
  Glycine cleavage system (M00621)
  Phosphate acetyltransferase-acetate kinase pathway, acetyl-CoA => acetate (M00579)
  CAM (Crassulacean acid metabolism), dark (M00168)
  Pyruvate oxidation, pyruvate => acetyl-CoA (M00307)
  Reductive pentose phosphate cycle (Calvin cycle) (M00165)
  CAM (Crassulacean acid metabolism), light (M00169)
  Methylcitrate cycle (M00982)
